One subsystem of Gut microbiome atlas model msp_0893, a genome-scale metabolic model of Faecalibacterium prausnitzii 2 (metagenomic species pangenome msp_0893): 16 reactions.
The model file names no subsystems; reactions are grouped by the subsystem or pathway that their identifiers have in BiGG, VMH, KEGG or MetaCyc, so a group may be only a fragment of its pathway.

1. Hexosaminidase, EC 3.2.1.52
   H2O + Chitobiose -> 2 N-Acetyl-D-glucosamine  (cytosol)

2. Protein-N(pai)-phosphohistidine:sugar N(pai)-phosphotransferase, EC 2.7.1.69
   H+ + N-Acetyl-D-glucosamine + Protein N-pros-phosphohistidine -> N-Acetyl-D-glucosamine 6-phosphate + Protein histidine  (cytosol)

3. N-Acetyl-D-glucosamine-6-phosphate amidohydrolase, EC 3.5.1.25
   H2O + N-Acetyl-D-glucosamine 6-phosphate -> Acetate + D-Glucosamine phosphate  (cytosol)

4. D-Glucosamine-6-phosphate ketol-isomerase(deaminating), EC 3.5.99.6
   H2O + D-Glucosamine phosphate <-> NH3 + D-fructose-6-phosphate  (cytosol)

5. D-Glucosamine 1-phosphate 1,6-phosphomutase, EC 5.4.2.10, 5.4.2.2
   D-Glucosamine1-phosphate <-> D-Glucosamine phosphate  (cytosol)

6. N-Acetyl-D-glucosamine 6-phosphate 2-epimerase, EC 5.1.3.9
   N-Acetyl-D-glucosamine 6-phosphate <-> N-Acetylmannosamine 6-phosphate  (cytosol)

7. Protein-N(pai)-phosphohistidine:sugar N(pai)-phosphotransferase, EC 2.7.1.69
   N-Acetylmuramate + Protein N-pros-phosphohistidine <-> Protein histidine + MurNAc 6-phosphate  (cytosol)

8. N-acetylmuramate 6-phosphate hydrolase, EC 4.2.1.126
   H2O + MurNAc 6-phosphate -> D-Lactate + N-Acetyl-D-glucosamine 6-phosphate  (cytosol)

9. N-Acetylneuraminate pyruvate-lyase, EC 4.1.3.3
   Neu5Ac <-> Pyruvate + N-Acetyl-D-mannosamine  (cytosol)

10. Acetyl-CoA:D-glucosamine-1-phosphate N-acetyltransferase, EC 2.3.1.157, 2.3.1.4
   Acetyl-CoA + D-Glucosamine1-phosphate -> CoA + H+ + N-Acetyl-D-glucosamine1-phosphate  (cytosol)

11. UTP:N-acetyl-alpha-D-glucosamine-1-phosphate uridylyltransferase, EC 2.7.7.23
   UTP + N-Acetyl-D-glucosamine1-phosphate <-> PPi + UDP-N-acetylglucosamine  (cytosol)

12. UDP-N-acetyl-D-glucosamine 2-epimerase, EC 5.1.3.14
   UDP-N-acetylglucosamine <-> UDP-N-acetyl-D-mannosamine  (cytosol)

13. rxn01953, EC 3.1.4.-, 5.1.3.14
   H2O + UDP-N-acetyl-D-mannosamine -> UDP + N-Acetyl-D-mannosamine  (cytosol)

14. Phosphoenolpyruvate:UDP-N-acetyl-D-glucosamine, EC 2.5.1.7
   UDP-N-acetylglucosamine + Phosphoenolpyruvate <-> Phosphate + H+ + UDP-N-acetylglucosamine enolpyruvate  (cytosol)

15. UDP-N-acetylmuramate:NADP+ oxidoreductase, EC 1.1.1.158
   NADH + H+ + UDP-N-acetylglucosamine enolpyruvate -> NAD + UDP-MurNAc  (cytosol)

16. UDP-N-acetylmuramate:NADP+ oxidoreductase, EC 1.1.1.158
   NADPH + H+ + UDP-N-acetylglucosamine enolpyruvate -> NADP + UDP-MurNAc  (cytosol)

Subsystem: Amino sugar and nucleotide sugar metabolism